The Consensus Genome-Scale Metabolic Model of Yeast (hongzhonglu/digital_cell_course): Fatty acid degradation
Organism: Saccharomyces cerevisiae S288C
4 reactions and 2 genes.

reaction | equation | compartment | EC | gene rule | PMID
r_0103: acetyl-CoA C-acetyltransferase | 2 acetyl-CoA ⇌ acetoacetyl-CoA + CoA | cytoplasm | 2.3.1.9 | ERG10 | -
r_0104: acetyl-CoA C-acetyltransferase | 2 acetyl-CoA ⇌ acetoacetyl-CoA + CoA | mitochondrion | 2.3.1.9 | ERG10 | -
r_2301: delta(3,5)-delta(2,4)-dienoyl-CoA isomerase (trans-3,cis-5-dodecadienoyl-CoA) | trans-3,cis-5-dodecadienoyl-CoA → trans-2,trans-4-dodecadienoyl-CoA | peroxisome | 5.3.3.- | DCI1 | 12697341
r_2302: delta(3,5)-delta(2,4)-dienoyl-CoA isomerase (trans-3,cis-5-tetradecadienoyl-CoA) | trans-3,cis-5-tetradecadienoyl-CoA → trans-2,trans-4-tetradecadienoyl-CoA | peroxisome | 5.3.3.- | DCI1 | 12697341